A KEGG organism pathway
Organism: Phyllostomus discolor (pale spear-nosed bat) (Eukaryotes > Animals > Mammals > Chiroptera) (part 7 of 14)
Projected from a reference pathway through KEGG orthologs, so not all of it need apply to this organism.

Further reactions:
- Phenylpyruvate <=> L-Phenylalanine. L-Phenylalanine + 2-Oxoglutarate <=> Phenylpyruvate + L-Glutamate (R00694, EC 2.6.1.1, 2.6.1.5). Catalysed by tyrosine aminotransferase: TAT; aspartate aminotransferase, cytoplasmic: GOT1, GOT1L1; aspartate aminotransferase, mitochondrial: GOT2.
- L-Glutamate 5-semialdehyde <=> L-Glutamate. L-Glutamate 5-semialdehyde + NADP+ + H2O <=> L-Glutamate + NADPH + H+ (R13148, EC 1.2.1.88). Catalysed by 1-pyrroline-5-carboxylate dehydrogenase: ALDH4A1 (114496408).
- D-Mannose 6-phosphate <=> 3-Deoxy-D-glycero-D-galacto-non-2-ulopyranosonate 9-phosphate. Phosphoenolpyruvate + D-Mannose 6-phosphate + H2O <=> 3-Deoxy-D-glycero-D-galacto-non-2-ulopyranosonate 9-phosphate + Orthophosphate (R11439, EC 2.5.1.132). Catalysed by sialic acid synthase: NANS.
- 3-Deoxy-D-glycero-D-galacto-non-2-ulopyranosonate <=> CMP-3-deoxy-D-glycero-D-galacto-non-2-ulopyranosonate. CTP + 3-Deoxy-D-glycero-D-galacto-non-2-ulopyranosonate <=> Diphosphate + CMP-3-deoxy-D-glycero-D-galacto-non-2-ulopyranosonate (R11441, EC 2.7.7.92). Catalysed by N-acylneuraminate/3-deoxy-D-glycero-D-galacto-nononate cytidylyltransferase: CMAS.
- UDP-glucuronate <=> UDP-D-xylose. UDP-glucuronate <=> UDP-D-xylose + CO2 (R01384, EC 4.1.1.35). Catalysed by UDP-glucuronate decarboxylase: UXS1 (114499894).
- myo-Inositol <=> D-Glucuronate. myo-Inositol + Oxygen <=> D-Glucuronate + H2O (R01184, EC 1.13.99.1). Catalysed by inositol oxygenase: MIOX (114513639).
- N-Acetyl-D-glucosamine <=> N-Acetyl-D-glucosamine 6-phosphate. ATP + N-Acetyl-D-glucosamine <=> ADP + N-Acetyl-D-glucosamine 6-phosphate (R01201, EC 2.7.1.59). Catalysed by N-acetylglucosamine kinase: NAGK (114499898).
- L-Ornithine <=> Putrescine. L-Ornithine <=> Putrescine + CO2 (R00670, EC 4.1.1.17). Catalysed by ornithine decarboxylase: 114496890, ODC1 (114500532), 114504320.
- Glucosylceramide <=> Lactosylceramide. Glucosylceramide + UDP-alpha-D-galactose <=> Lactosylceramide + UDP (R03354, EC 2.4.1.274). Catalysed by beta-1,4-galactosyltransferase 6: B4GALT6 (114507078); beta-1,4-galactosyltransferase 5: B4GALT5 (114506456).
- Lc3Cer <=> Paragloboside. UDP-D-galactose + Lc3Cer <=> UDP + Paragloboside (R05977, EC 2.4.1.275, 2.4.1.-). Catalysed by beta-1,4-galactosyltransferase 1: B4GALT1; beta-1,4-galactosyltransferase 2: B4GALT2; beta-1,4-galactosyltransferase 3: B4GALT3; beta-1,4-galactosyltransferase 4: B4GALT4 (114491006).
- Hexadecanoic acid <=> Palmitoyl-CoA. ATP + Hexadecanoic acid + CoA <=> AMP + Palmitoyl-CoA + Diphosphate (R01280, EC 6.2.1.3). Catalysed by long-chain-fatty-acid---CoA ligase: ACSL3 (114495165), ACSL5 (114497999), ACSL4 (114505395), ACSL1 (114508536), ACSL6 (114509746); long-chain-fatty-acid---CoA ligase: ACSBG1 (114488610), ACSBG2 (114503490).
- Ubiquinone + NADH + H+ => Ubiquinol + NAD+. Ubiquinone + NADH + H+ + 4 H+ <=> Ubiquinol + NAD+ + 4 H+ (R11945, EC 7.1.1.2). Catalysed by NADH-ubiquinone oxidoreductase chain 1: ND1 (74550843); NADH-ubiquinone oxidoreductase chain 2: ND2 (74550846); NADH-ubiquinone oxidoreductase chain 3: ND3 (74550855); NADH-ubiquinone oxidoreductase chain 4: ND4 (74550833); NADH-ubiquinone oxidoreductase chain 4L: ND4L (74550856); NADH-ubiquinone oxidoreductase chain 5: ND5 (74550859); NADH dehydrogenase (ubiquinone) Fe-S protein 1: NDUFS1 (114494165); NADH dehydrogenase (ubiquinone) Fe-S protein 2: NDUFS2 (114489442); NADH dehydrogenase (ubiquinone) Fe-S protein 3: NDUFS3 (114498654); NADH dehydrogenase (ubiquinone) Fe-S protein 7: NDUFS7 (114502654); NADH dehydrogenase (ubiquinone) Fe-S protein 8: NDUFS8 (114499647); NADH dehydrogenase (ubiquinone) flavoprotein 1: NDUFV1 (114500248); NADH dehydrogenase (ubiquinone) flavoprotein 2: NDUFV2 (114506810), 114510641.
- Ubiquinone + Succinate <=> Ubiquinol + Fumarate (R13223, EC 1.3.5.1). Catalysed by succinate dehydrogenase (ubiquinone) flavoprotein subunit: SDHA; succinate dehydrogenase (ubiquinone) iron-sulfur subunit: SDHB.
- D-Ribose 5-phosphate <=> 5-Phospho-alpha-D-ribose 1-diphosphate. ATP + D-Ribose 5-phosphate <=> AMP + 5-Phospho-alpha-D-ribose 1-diphosphate (R01049, EC 2.7.6.1). Catalysed by ribose-phosphate pyrophosphokinase: PRPS1 (114504780), PRPS2 (114505406).
- (Glc)3 (GlcNAc)2 (Man)9 (PP-Dol)1 + Protein asparagine <=> Dolichyl diphosphate + (Glc)3 (GlcNAc)2 (Man)9 (Asn)1. Protein asparagine + G00008 <=> Dolichyl diphosphate + G00009 (R05976, EC 2.4.99.18). Catalysed by dolichyl-diphosphooligosaccharide---protein glycosyltransferase subunit 4: OST4 (114499303); dolichyl-diphosphooligosaccharide---protein glycosyltransferase: STT3B (114501719), STT3A (114509244); dolichyl-diphosphooligosaccharide---protein glycosyltransferase subunit 1 (ribophorin I): RPN1 (114506479); dolichyl-diphosphooligosaccharide---protein glycosyltransferase subunit 2 (ribophorin II): RPN2 (114506288); dolichyl-diphosphooligosaccharide---protein glycosyltransferase subunit DAD1/OST2: DAD1 (114492347); dolichyl-diphosphooligosaccharide---protein glycosyltransferase subunit DDOST/WBP1: DDOST (114497703).
- ADP + Orthophosphate <=> ATP + H2O. ATP + H2O <=> ADP + Orthophosphate (R00086, EC 3.6.1.15, 3.6.1.5, 3.6.1.-). Catalysed by adenosinetriphosphatase: ENTPD2 (114510859); apyrase: ENTPD1 (114497534), ENTPD3 (114501680), ENTPD8 (114506946); nucleoside-triphosphatase: NTPCR (114512394).
- Malonyl-[acyl-carrier protein] + Hexadecanoyl-[acp] <=> 3-Oxostearoyl-[acp]. Hexadecanoyl-[acp] + Malonyl-[acyl-carrier protein] <=> 3-Oxostearoyl-[acp] + Acyl-carrier protein + CO2 (R07762, EC 2.3.1.179, 2.3.1.199). Catalysed by 3-oxoacyl-[acyl-carrier-protein] synthase II: OXSM; elongation of very long chain fatty acids protein 6: ELOVL6 (114492814).
- Octanoyl-[acp] <=> Octanoic acid. Octanoyl-[acp] + H2O <=> Acyl-carrier protein + Octanoic acid (R08157, EC 3.1.2.21). Catalysed by medium-chain acyl-[acyl-carrier-protein] hydrolase: OLAH.
- Decanoyl-[acp] <=> Decanoic acid. Decanoyl-[acp] + H2O <=> Acyl-carrier protein + Decanoic acid (R08158, EC 3.1.2.21). Catalysed by medium-chain acyl-[acyl-carrier-protein] hydrolase: OLAH.
- Tetradecanoyl-[acp] <=> Tetradecanoic acid. Tetradecanoyl-[acp] + H2O <=> Acyl-carrier protein + Tetradecanoic acid (R08159, EC 3.1.2.14). Catalysed by fatty acid synthase, animal type: FASN.
- Hexadecanoyl-[acp] <=> Hexadecanoic acid. Hexadecanoyl-[acp] + H2O <=> Acyl-carrier protein + Hexadecanoic acid (R01706, EC 2.3.1.85). Catalysed by fatty acid synthase, animal type: FASN.
- Hexadecanoic acid <=> Palmitoyl-CoA. Palmitoyl-CoA + H2O <=> CoA + Hexadecanoic acid (R01274, EC 3.1.2.2, 3.1.2.22). Catalysed by acyl-coenzyme A thioesterase 1/2/4: 114492151, 114493134, 118497488; palmitoyl-protein thioesterase: 114494586, PPT1 (114497885); acyl-coenzyme A thioesterase 7: ACOT7 (114496265).
- Palmitoyl-CoA + Retinol <=> CoA + Retinyl palmitate (R02367, EC 2.3.1.76). Catalysed by diacylglycerol O-acyltransferase 1: DGAT1; diacylglycerol O-acyltransferase 2-like protein 4: AWAT2 (114505398).
- Links Retinyl palmitate and Hexadecanoic acid + Retinol. Retinyl palmitate + H2O <=> Retinol + Hexadecanoic acid (R02368, EC 3.1.1.-). Catalysed by patatin-like phospholipase domain-containing protein 4: PNPLA4 (114489898).
- Retinol <=> Retinal. Retinol + NAD+ <=> Retinal + NADH + H+ (R02124, EC 1.1.1.1, 1.1.1.105). Catalysed by S-(hydroxymethyl)glutathione dehydrogenase / alcohol dehydrogenase: ADH5 (114492351); retinol dehydrogenase / 3alpha-hydroxysteroid dehydrogenase: DHRS9; retinol dehydrogenase 16: RDH16 (114512632); alcohol dehydrogenase 1/7: 114491977, ADH7 (114492246), 114493055; alcohol dehydrogenase 6: ADH6 (114492306); alcohol dehydrogenase 4: ADH4 (114492253); all-trans-retinol dehydrogenase (NAD+): SDR16C5 (114514795); dehydrogenase/reductase SDR family member 7C: DHRS7C (114515253).
- Retinal <=> beta-Carotene. beta-Carotene + Oxygen <=> 2 Retinal (R00032, EC 1.13.11.63). Catalysed by beta-carotene 15,15'-dioxygenase: BCO1 (114488398).
- Retinal <=> Retinoate. Retinal + NAD+ + H2O <=> Retinoate + NADH + H+ (R02123, EC 1.2.1.36). Catalysed by retinal dehydrogenase: ALDH1A3 (114488577), ALDH1A2 (114492876), ALDH1A1 (114503846).
- Retinoate <=> all-trans-4-Hydroxyretinoic acid. Retinoate + [Reduced NADPH---hemoprotein reductase] + Oxygen <=> all-trans-4-Hydroxyretinoic acid + [Oxidized NADPH---hemoprotein reductase] + H2O (R08392, EC 1.14.14.1, 1.14.14.-). Catalysed by cytochrome P450 family 1 subfamily A1: 114492343; cytochrome P450 family 1 subfamily A2: 114492026; cytochrome P450 family 2 subfamily A: 114489773, 114511650; cytochrome P450 family 2 subfamily B: 114511724; cytochrome P450 family 2 subfamily C: 114496070, 114496071, 114496072, 114497455; cytochrome P450 family 2 subfamily S1: 114511168; cytochrome P450 family 2 subfamily W1: 114509095; cytochrome P450 family 3 subfamily A: 114492349, 114492360; cytochrome P450 family 26 subfamily A: 114497216; cytochrome P450 family 26 subfamily B: 114499815; cytochrome P450 family 26 subfamily C: 114497061.
- Retinal <=> Retinoate. Retinal + Oxygen + H2O <=> Retinoate + Hydrogen peroxide (R02125, EC 1.2.3.1). Catalysed by aldehyde oxidase: 114494690, 114495389.
- Links Retinol and Retinyl ester. Acyl-CoA + Retinol <=> CoA + Retinyl ester (R02366, EC 2.3.1.76). Catalysed by diacylglycerol O-acyltransferase 1: DGAT1; diacylglycerol O-acyltransferase 2-like protein 4: AWAT2.
- Links Retinyl ester and 11-cis-Retinol. Retinyl ester + H2O <=> 11-cis-Retinol + Fatty acid (R08388, EC 3.1.1.64). Catalysed by retinoid isomerohydrolase / lutein isomerase: RPE65 (114497616).
- 11-cis-Retinol <=> 11-cis-Retinyl palmitate. Palmitoyl-CoA + 11-cis-Retinol <=> CoA + 11-cis-Retinyl palmitate (R08381, EC 2.3.1.76). Catalysed by diacylglycerol O-acyltransferase 1: DGAT1.
- 11-cis-Retinol <=> 11-cis-Retinyl palmitate. Palmitoylphosphatidylcholine + 11-cis-Retinol <=> 11-cis-Retinyl palmitate + 2-Acyl-sn-glycero-3-phosphocholine (R08389, EC 2.3.1.135). Catalysed by phosphatidylcholine-retinol O-acyltransferase: LRAT (114504003).
- Retinol <=> Retinal. Retinol + NADP+ <=> Retinal + NADPH + H+ (R08379, EC 1.1.1.300, 1.1.1.-). Catalysed by short-chain dehydrogenase/reductase 3: DHRS3 (114496658); dehydrogenase/reductase SDR family member 4: 114493370; retinol dehydrogenase 8: RDH8 (114502326); retinol dehydrogenase 10: RDH10 (114501750); retinol dehydrogenase 11: RDH11 (114493102); retinol dehydrogenase 12: RDH12 (114492819); retinol dehydrogenase 13: RDH13 (114511154).
- Links Retinol and Retinyl ester. Phosphatidylcholine + Retinol <=> 2-Acyl-sn-glycero-3-phosphocholine + Retinyl ester (R08387, EC 2.3.1.135). Catalysed by phosphatidylcholine-retinol O-acyltransferase: LRAT.
- CoA <=> Acyl-carrier protein. CoA + Apo-[acyl-carrier protein] <=> Adenosine 3',5'-bisphosphate + Acyl-carrier protein (R01625, EC 2.7.8.-). Catalysed by 4'-phosphopantetheinyl transferase: AASDHPPT (114500494).
- Pantetheine 4'-phosphate <=> Dephospho-CoA. Dephospho-CoA + H2O <=> Pantetheine 4'-phosphate + AMP (R03036, EC 3.6.1.9). Catalysed by ectonucleotide pyrophosphatase/phosphodiesterase family member 1/3: ENPP1 (114494334), ENPP3 (114494501).
- Acetyl-CoA <=> Malonyl-CoA. Malonyl-CoA <=> Acetyl-CoA + CO2 (R00233, EC 4.1.1.9). Catalysed by malonyl-CoA decarboxylase: MLYCD (114488311).
- Malonyl-CoA <=> Very-long-chain 3-oxoacyl-CoA. Very-long-chain acyl-CoA + Malonyl-CoA <=> Very-long-chain 3-oxoacyl-CoA + CO2 + CoA (R10825, EC 2.3.1.199). Catalysed by elongation of very long chain fatty acids protein 6: ELOVL6; elongation of very long chain fatty acids protein 2: ELOVL2 (114497924); elongation of very long chain fatty acids protein 5: ELOVL5 (114494244); elongation of very long chain fatty acids protein 1: ELOVL1 (114497199); elongation of very long chain fatty acids protein 3: ELOVL3 (114497048); elongation of very long chain fatty acids protein 4: ELOVL4 (114495313); elongation of very long chain fatty acids protein 7: ELOVL7 (114498386).
- Acetoacetyl-CoA <=> Acetoacetate. Succinyl-CoA + Acetoacetate <=> Succinate + Acetoacetyl-CoA (R00410, EC 2.8.3.5). Catalysed by 3-oxoacid CoA-transferase: OXCT2 (114497359), OXCT1 (114501391).
- Acetoacetyl-CoA <=> Acetoacetate. ATP + Acetoacetate + CoA <=> AMP + Diphosphate + Acetoacetyl-CoA (R01357, EC 6.2.1.16). Catalysed by acetoacetyl-CoA synthetase: AACS (114509697).
- Cholesterol <=> Cholesterol sulfate. Cholesterol + 3'-Phosphoadenylyl sulfate <=> Cholesterol sulfate + Adenosine 3',5'-bisphosphate (R08977, EC 2.8.2.2). Catalysed by alcohol sulfotransferase: SULT2B1 (114511521).
- 3alpha,7alpha-Dihydroxy-5beta-cholestane <=> 3alpha,7alpha,12alpha-Trihydroxy-5beta-cholestane. 3alpha,7alpha-Dihydroxy-5beta-cholestane + [Reduced NADPH---hemoprotein reductase] + Oxygen <=> 3alpha,7alpha,12alpha-Trihydroxy-5beta-cholestane + [Oxidized NADPH---hemoprotein reductase] + H2O (R07204, EC 1.14.14.139). Catalysed by sterol 12-alpha-hydroxylase: 114501955.
- Chenodeoxycholoyl-CoA <=> Chenodeoxycholate. Chenodeoxycholoyl-CoA + AMP + Diphosphate <=> Chenodeoxycholate + CoA + ATP (R08743, EC 6.2.1.7). Catalysed by solute carrier family 27 (fatty acid transporter), member 5: SLC27A5.
- Episterol <=> 5,7,24(28)-Ergostatrienol. Episterol + 2 Ferrocytochrome b5 + Oxygen + 2 H+ <=> 5,7,24(28)-Ergostatrienol + 2 Ferricytochrome b5 + 2 H2O (R07505). Catalysed by Delta7-sterol 5-desaturase: SC5D.
- 24-Methylenecholesterol <=> 24-epi-Campesterol. 24-Methylenecholesterol + NADPH + H+ <=> 24-epi-Campesterol + NADP+ (R11096, EC 1.3.1.-). Catalysed by Delta24-sterol reductase: DHCR24.
- beta-Alanine <=> beta-Alanyl-L-lysine. ATP + L-Lysine + beta-Alanine <=> ADP + Orthophosphate + beta-Alanyl-L-lysine (R00910, EC 6.3.2.11). Catalysed by carnosine synthase: CARNS1 (114500896).
- beta-Alanine <=> Carnosine. ATP + L-Histidine + beta-Alanine <=> ADP + Orthophosphate + Carnosine (R01164, EC 6.3.2.11). Catalysed by carnosine synthase: CARNS1.
- Carnosine <=> beta-Alanyl-N(pi)-methyl-L-histidine. S-Adenosyl-L-methionine + Carnosine <=> S-Adenosyl-L-homocysteine + beta-Alanyl-N(pi)-methyl-L-histidine (R02144, EC 2.1.1.22). Catalysed by carnosine N-methyltransferase: CARNMT1 (114504745).
- beta-Alanine <=> Carnosine. Carnosine + H2O <=> beta-Alanine + L-Histidine (R01166, EC 3.4.13.18, 3.4.13.20). Catalysed by beta-Ala-His dipeptidase: 114506599, 114506601; cytosolic nonspecific dipeptidase: CNDP2 (114506625).
- beta-Alanine + N(pi)-Methyl-L-histidine <=> beta-Alanyl-N(pi)-methyl-L-histidine. ATP + N(pi)-Methyl-L-histidine + beta-Alanine <=> ADP + Orthophosphate + beta-Alanyl-N(pi)-methyl-L-histidine (R03286, EC 6.3.2.11). Catalysed by carnosine synthase: CARNS1.
- beta-Alanine + N(pi)-Methyl-L-histidine <=> beta-Alanyl-N(pi)-methyl-L-histidine. beta-Alanyl-N(pi)-methyl-L-histidine + H2O <=> beta-Alanine + N(pi)-Methyl-L-histidine (R03288, EC 3.4.13.20). Catalysed by beta-Ala-His dipeptidase: 114506599, 114506601.
- 3-Oxopropanoate <=> beta-Alanine. beta-Alanine + 2-Oxoglutarate <=> 3-Oxopropanoate + L-Glutamate (R00908, EC 2.6.1.19). Catalysed by 4-aminobutyrate aminotransferase / (S)-3-amino-2-methylpropionate transaminase: 114498673.
- Propanoyl-CoA <=> (S)-Methylmalonyl-CoA. (S)-Methylmalonyl-CoA <=> Propanoyl-CoA + CO2 (R00923, EC 4.1.1.-). Catalysed by ethylmalonyl-CoA/methylmalonyl-CoA decarboxylase: ECHDC1 (114495482).
- Methylmalonate <=> (R)-Methylmalonyl-CoA. Methylmalonate + CoA + ATP <=> (R)-Methylmalonyl-CoA + AMP + Diphosphate (R03383, EC 6.2.1.-). Catalysed by malonyl-CoA/methylmalonyl-CoA synthetase: ACSF3 (114488330).
- Propanoyl-CoA <=> 2-Methylacetoacetyl-CoA. Propanoyl-CoA + Acetyl-CoA <=> CoA + 2-Methylacetoacetyl-CoA (R00927, EC 2.3.1.16). Catalysed by acetyl-CoA acyltransferase 2: ACAA2; acetyl-CoA acyltransferase: HADHB; acetyl-CoA acyltransferase 1: ACAA1.
- Propanoyl-CoA <=> Enzyme N6-(S-propyldihydrolipoyl)lysine. Propanoyl-CoA + Enzyme N6-(dihydrolipoyl)lysine <=> CoA + Enzyme N6-(S-propyldihydrolipoyl)lysine (R10998, EC 2.3.1.168). Catalysed by 2-oxoisovalerate dehydrogenase E2 component (dihydrolipoyl transacylase): DBT.
- 2,5-Dichloro-4-oxohex-2-enedioate <=> 2,5-Dichloro-carboxymethylenebut-2-en-4-olide. 2,5-Dichloro-carboxymethylenebut-2-en-4-olide + H2O <=> 2,5-Dichloro-4-oxohex-2-enedioate (R06835, EC 3.1.1.45). Catalysed by carboxymethylenebutenolidase: CMBL (114511886).
- L-Glutamate <=> L-Glutamine. L-Glutamine + H2O <=> L-Glutamate + Ammonia (R00256, EC 3.5.1.2, 6.3.5.5). Catalysed by glutaminase: GLS (114494738), GLS2 (114513497); carbamoyl-phosphate synthase / aspartate carbamoyltransferase / dihydroorotase: CAD.
- 2-Oxoglutaramate <=> 2-Oxoglutarate. 2-Oxoglutaramate + H2O <=> 2-Oxoglutarate + Ammonia (R00269, EC 3.5.1.3). Catalysed by omega-amidase: NIT2 (114491027).
- L-Glutamate <=> (S)-1-Pyrroline-5-carboxylate. (S)-1-Pyrroline-5-carboxylate + NAD+ + 2 H2O <=> L-Glutamate + NADH + H+ (R00707, EC 1.2.1.88). Catalysed by 1-pyrroline-5-carboxylate dehydrogenase: ALDH4A1.
- 2-Oxoglutarate <=> L-Glutamate. L-Glutamate + NAD+ + H2O <=> 2-Oxoglutarate + Ammonia + NADH + H+ (R00243, EC 1.4.1.3). Catalysed by glutamate dehydrogenase (NAD(P)+): GLUD1.
- Glycine + 2-Oxoglutarate <=> Glyoxylate + L-Glutamate. Glycine + H2O + Oxygen <=> Glyoxylate + Ammonia + Hydrogen peroxide (R00366, EC 1.4.3.3). Catalysed by D-amino-acid oxidase: DAO (114510022).
- Glyoxylate <=> Glycolate. Glycolate + NADP+ <=> Glyoxylate + NADPH + H+ (R00465, EC 1.1.1.79). Catalysed by glyoxylate/hydroxypyruvate reductase: GRHPR.
- Glyoxylate <=> (4R)-4-Hydroxy-2-oxoglutarate. (4R)-4-Hydroxy-2-oxoglutarate <=> Pyruvate + Glyoxylate (R00471, EC 4.1.3.16). Catalysed by 4-hydroxy-2-oxoglutarate aldolase: HOGA1 (114495945).
- (4R)-4-Hydroxy-2-oxoglutarate <=> L-erythro-4-Hydroxyglutamate. L-erythro-4-Hydroxyglutamate + 2-Oxoglutarate <=> (4R)-4-Hydroxy-2-oxoglutarate + L-Glutamate (R05052, EC 2.6.1.1). Catalysed by aspartate aminotransferase, cytoplasmic: GOT1, GOT1L1; aspartate aminotransferase, mitochondrial: GOT2.
- L-erythro-4-Hydroxyglutamate <=> L-1-Pyrroline-3-hydroxy-5-carboxylate. L-1-Pyrroline-3-hydroxy-5-carboxylate + NAD+ + 2 H2O <=> L-erythro-4-Hydroxyglutamate + NADH + H+ (R04444, EC 1.2.1.88). Catalysed by 1-pyrroline-5-carboxylate dehydrogenase: ALDH4A1.
- L-erythro-4-Hydroxyglutamate <=> L-1-Pyrroline-3-hydroxy-5-carboxylate. L-1-Pyrroline-3-hydroxy-5-carboxylate + NADP+ + 2 H2O <=> L-erythro-4-Hydroxyglutamate + NADPH + H+ (R04445, EC 1.2.1.88). Catalysed by 1-pyrroline-5-carboxylate dehydrogenase: ALDH4A1.
- L-erythro-4-Hydroxyglutamate <=> L-4-Hydroxyglutamate semialdehyde. L-erythro-4-Hydroxyglutamate + NADH + H+ <=> L-4-Hydroxyglutamate semialdehyde + NAD+ + H2O (R05051, EC 1.2.1.88). Catalysed by 1-pyrroline-5-carboxylate dehydrogenase: ALDH4A1.
- L-Serine + Glyoxylate <=> Glycine + Hydroxypyruvate. L-Serine + Pyruvate <=> Hydroxypyruvate + L-Alanine (R00585, EC 2.6.1.51). Catalysed by alanine-glyoxylate transaminase / serine-glyoxylate transaminase / serine-pyruvate transaminase: AGXT.
- Pyridoxine <=> Pyridoxine phosphate. ATP + Pyridoxine <=> ADP + Pyridoxine phosphate (R01909, EC 2.7.1.35). Catalysed by pyridoxine kinase: PDXK (114490648).
- Pyridoxine <=> Pyridoxine phosphate. Pyridoxine + Orthophosphate <=> Pyridoxine phosphate + H2O (R01911, EC 3.1.3.74). Catalysed by pyridoxal phosphatase: PDXP (114513310); pyridoxal phosphate phosphatase PHOSPHO2: PHOSPHO2 (114495420).
- Hydroxypyruvate <=> 2-Hydroxy-3-oxopropanoate (R01394, EC 5.3.1.22). Catalysed by hydroxypyruvate isomerase: HYI (114497790).
- Glycine <=> L-2-Amino-3-oxobutanoic acid. Acetyl-CoA + Glycine <=> CoA + L-2-Amino-3-oxobutanoic acid (R00371, EC 2.3.1.29). Catalysed by glycine C-acetyltransferase: GCAT (114513271).
- L-Threonine <=> L-2-Amino-3-oxobutanoic acid. L-Threonine + NAD+ <=> L-2-Amino-3-oxobutanoic acid + NADH + H+ (R01465, EC 1.1.1.103). Catalysed by threonine 3-dehydrogenase: 114502344.
- L-Aspartate <=> N-Acetyl-L-aspartate. Acetyl-CoA + L-Aspartate <=> CoA + N-Acetyl-L-aspartate (R00487, EC 2.3.1.17). Catalysed by aspartate N-acetyltransferase: ASPNAT (114489950).
- L-Aspartate <=> N-Acetyl-L-aspartate. N-Acetyl-L-aspartate + H2O <=> Acetate + L-Aspartate (R00488, EC 3.5.1.15). Catalysed by aspartoacylase: ASPA (114515154).
- D-Aspartate <=> Oxaloacetate. D-Aspartate + H2O + Oxygen <=> Oxaloacetate + Ammonia + Hydrogen peroxide (R00359, EC 1.4.3.1). Catalysed by D-aspartate oxidase: DDO (114494672).
- Acetate <=> Acetyl-CoA. Acetyl-CoA + H2O <=> CoA + Acetate (R00227, EC 3.1.2.1). Catalysed by acetyl-CoA hydrolase: ACOT12 (114510948).
- Acetate <=> Acetyl adenylate. ATP + Acetate <=> Diphosphate + Acetyl adenylate (R00316, EC 6.2.1.1). Catalysed by acetyl-CoA synthetase: ACSS1, ACSS2.
- Acetyl adenylate <=> Acetyl-CoA. Acetyl adenylate + CoA <=> AMP + Acetyl-CoA (R00236, EC 6.2.1.1). Catalysed by acetyl-CoA synthetase: ACSS1, ACSS2.
- Acetaldehyde <=> Acetate. Acetaldehyde + NAD+ + H2O <=> Acetate + NADH + H+ (R00710, EC 1.2.1.3). Catalysed by aldehyde dehydrogenase (NAD+): ALDH1B1, ALDH2, ALDH16A1, ALDH3A2; aldehyde dehydrogenase family 9 member A1: ALDH9A1; aldehyde dehydrogenase family 7 member A1: ALDH7A1.
- Acetaldehyde <=> Acetate. Acetaldehyde + NADP+ + H2O <=> Acetate + NADPH + H+ (R00711, EC 1.2.1.5). Catalysed by aldehyde dehydrogenase (NAD(P)+): ALDH3B1, 114499950, ALDH3A1.
- Pyruvate <=> (R)-Lactate. (R)-Lactate + 2 Ferricytochrome c <=> Pyruvate + 2 Ferrocytochrome c + 2 H+ (R00197, EC 1.1.2.4). Catalysed by D-lactate dehydrogenase (cytochrome): LDHD (114488172).
- Acetyl phosphate <=> Acetate. Acetyl phosphate + H2O <=> Acetate + Orthophosphate (R00317, EC 3.6.1.7). Catalysed by acylphosphatase: ACYP2 (114499735).
- Pyruvate <=> Acetyl-CoA. Pyruvate + CoA + NAD+ <=> Acetyl-CoA + CO2 + NADH + H+ (R00209, EC 1.2.1.104). Catalysed by pyruvate dehydrogenase E1 component subunit alpha: PDHA2 (114493142), PDHA1 (114504533); pyruvate dehydrogenase E1 component subunit beta: PDHB (114501448); dihydrolipoyl dehydrogenase: DLD; pyruvate dehydrogenase E2 component (dihydrolipoyllysine-residue acetyltransferase): DLAT (114498462).
- Pyruvate <=> (S)-Lactate. (S)-Lactate + NAD+ <=> Pyruvate + NADH + H+ (R00703, EC 1.1.1.27). Catalysed by L-lactate dehydrogenase: 114494564, LDHA (114499494), 114499746, 114508876, LDHB (114513513).
- Pyruvate <=> L-Cysteine. L-Cysteine + H2O <=> Hydrogen sulfide + Pyruvate + Ammonia (R00782, EC 4.4.1.1, 4.4.1.13). Catalysed by kynurenine---oxoglutarate transaminase / cysteine-S-conjugate beta-lyase / glutamine---phenylpyruvate transaminase: KYAT3, KYAT1; cystathionine gamma-lyase: CTH.
- L-Cystine <=> Thiocysteine. L-Cystine + H2O <=> Pyruvate + Ammonia + Thiocysteine (R02408, EC 4.4.1.1, 4.4.1.13). Catalysed by kynurenine---oxoglutarate transaminase / cysteine-S-conjugate beta-lyase / glutamine---phenylpyruvate transaminase: KYAT3, KYAT1; cystathionine gamma-lyase: CTH.
- L-Cysteate <=> 3-Sulfopyruvate. L-Cysteate + 2-Oxoglutarate <=> 3-Sulfopyruvate + L-Glutamate (R02433, EC 2.6.1.1). Catalysed by aspartate aminotransferase, cytoplasmic: GOT1, GOT1L1; aspartate aminotransferase, mitochondrial: GOT2.
- Pyruvate <=> Mercaptopyruvate. Mercaptopyruvate + Thioredoxin <=> Hydrogen sulfide + Pyruvate + Thioredoxin disulfide (R03105, EC 2.8.1.2). Catalysed by thiosulfate/3-mercaptopyruvate sulfurtransferase: TST (114513204), MPST (114513413).
- Mercaptopyruvate <=> L-Cysteine. L-Cysteine + 2-Oxoglutarate <=> Mercaptopyruvate + L-Glutamate (R00895, EC 2.6.1.3). Catalysed by cysteine transaminase: CISD1 (114497637).
- 3-Sulfinylpyruvate <=> 3-Sulfino-L-alanine. 3-Sulfino-L-alanine + 2-Oxoglutarate <=> 3-Sulfinylpyruvate + L-Glutamate (R02619, EC 2.6.1.1). Catalysed by aspartate aminotransferase, cytoplasmic: GOT1, GOT1L1; aspartate aminotransferase, mitochondrial: GOT2.
- 3-Sulfino-L-alanine <=> L-Cysteine. L-Cysteine + Oxygen <=> 3-Sulfino-L-alanine (R00893, EC 1.13.11.20). Catalysed by cysteine dioxygenase: CDO1 (114497938).
- L-Cysteine + [Enzyme]-cysteine <=> [Enzyme]-S-sulfanylcysteine. [Enzyme]-cysteine + L-Cysteine <=> [Enzyme]-S-sulfanylcysteine + L-Alanine (R07460, EC 2.8.1.7). Catalysed by cysteine desulfurase: NFS1 (114506445).
- 3-Sulfino-L-alanine <=> Hypotaurine. 3-Sulfino-L-alanine <=> Hypotaurine + CO2 (R02466, EC 4.1.1.15, 4.1.1.29). Catalysed by glutamate decarboxylase: GAD2, GAD1; sulfinoalanine decarboxylase / aspartate 1-decarboxylase: GADL1, CSAD.
- Taurine <=> L-Cysteate. L-Cysteate <=> Taurine + CO2 (R01682, EC 4.1.1.15, 4.1.1.29). Catalysed by glutamate decarboxylase: GAD2, GAD1; sulfinoalanine decarboxylase / aspartate 1-decarboxylase: GADL1, CSAD.
- Hypotaurine <=> Taurine. Hypotaurine + NADPH + H+ + Oxygen <=> Taurine + NADP+ + H2O (R12959, EC 1.8.1.-). Catalysed by dimethylaniline monooxygenase (N-oxide forming) / hypotaurine monooxygenase: FMO5 (114488815), FMO2 (114511884), 114512022, FMO3 (114512144).
- Mercaptopyruvate <=> L-Cysteine. L-Cysteine + 2-Oxoglutarate <=> Mercaptopyruvate + Glutamate (R00896, EC 2.6.1.1). Catalysed by aspartate aminotransferase, cytoplasmic: GOT1, GOT1L1; aspartate aminotransferase, mitochondrial: GOT2.
- Phosphoenolpyruvate <=> Pyruvate. Nucleoside triphosphate + Pyruvate <=> NDP + Phosphoenolpyruvate (R02320, EC 2.7.1.40). Catalysed by pyruvate kinase: PKM; pyruvate kinase isozymes R/L: PKLR.
- Oxaloacetate <=> L-Aspartate. L-Aspartate + H2O + Oxygen <=> Oxaloacetate + Ammonia + Hydrogen peroxide (R00357, EC 1.4.3.2). Catalysed by L-amino-acid oxidase: IL4I1.
- 2-Oxoglutarate <=> Succinyl-CoA. 2-Oxoglutarate + CoA + NAD+ <=> Succinyl-CoA + CO2 + NADH + H+ (R08549, EC 1.2.1.105). Catalysed by 2-oxoglutarate dehydrogenase E1 component: OGDH, OGDHL; dihydrolipoyl dehydrogenase: DLD; 2-oxoglutarate dehydrogenase E2 component (dihydrolipoamide succinyltransferase): DLST.
- D-Glutamate <=> D-Glutamine. D-Glutamine + H2O <=> D-Glutamate + Ammonia (R01579, EC 3.5.1.2). Catalysed by glutaminase: GLS, GLS2.
- D-Glutamate <=> 5-Oxo-D-proline. D-Glutamate <=> 5-Oxo-D-proline + H2O (R01583, EC 4.2.1.48). Catalysed by D-glutamate cyclase: DGLUCY (114492950).
- trans,trans-Farnesyl diphosphate <=> Squalene. 2 trans,trans-Farnesyl diphosphate + NADPH + H+ <=> Squalene + 2 Diphosphate + NADP+ (R06223, EC 2.5.1.21). Catalysed by farnesyl-diphosphate farnesyltransferase: FDFT1.
- Lanosterol <=> 4,4-Dimethyl-5alpha-cholesta-8,14,24-trien-3beta-ol. Lanosterol + 6 Reduced ferredoxin + 6 H+ + 3 Oxygen <=> 4,4-Dimethyl-5alpha-cholesta-8,14,24-trien-3beta-ol + Formate + 6 Oxidized ferredoxin + 4 H2O (R12323, EC 1.14.15.36). Catalysed by sterol 14alpha-demethylase: 114507716.
- Zymosterol <=> 5alpha-Cholesta-7,24-dien-3beta-ol (R04804, EC 5.3.3.5). Catalysed by cholestenol Delta-isomerase: EBP.
- Desmosterol <=> Cholesterol. Cholesterol + NADP+ <=> Desmosterol + H+ + NADPH (R01457, EC 1.3.1.72). Catalysed by Delta24-sterol reductase: DHCR24.
- 7-Dehydrodesmosterol <=> 7-Dehydrocholesterol. 7-Dehydrodesmosterol + NADPH + H+ <=> 7-Dehydrocholesterol + NADP+ (R07507, EC 1.3.1.72). Catalysed by Delta24-sterol reductase: DHCR24.
- Lathosterol <=> 5alpha-Cholesta-7,24-dien-3beta-ol. Lathosterol + NADP+ <=> 5alpha-Cholesta-7,24-dien-3beta-ol + NADPH + H+ (R05703, EC 1.3.1.72). Catalysed by Delta24-sterol reductase: DHCR24.
- 2-Methylpropanoyl-CoA <=> 2-Methylprop-2-enoyl-CoA. 2-Methylpropanoyl-CoA + Acceptor <=> 2-Methylprop-2-enoyl-CoA + Reduced acceptor (R02661, EC 1.3.8.1, 1.3.8.5, 1.3.8.7, 1.3.99.-). Catalysed by butyryl-CoA dehydrogenase: ACADS; acyl-CoA dehydrogenase: ACADM; short-chain 2-methylacyl-CoA dehydrogenase: ACADSB; isobutyryl-CoA dehydrogenase: ACAD8 (114509557).
- 2-Methylprop-2-enoyl-CoA <=> (S)-3-Hydroxyisobutyryl-CoA. 2-Methylprop-2-enoyl-CoA + H2O <=> (S)-3-Hydroxyisobutyryl-CoA (R04224, EC 4.2.1.17). Catalysed by enoyl-CoA hydratase: ECHS1; enoyl-CoA hydratase / 3-hydroxyacyl-CoA dehydrogenase / 3,2-trans-enoyl-CoA isomerase: EHHADH; enoyl-CoA hydratase / long-chain 3-hydroxyacyl-CoA dehydrogenase: HADHA.
- (S)-3-Hydroxyisobutyryl-CoA <=> (S)-3-Hydroxyisobutyrate. (S)-3-Hydroxyisobutyryl-CoA + H2O <=> CoA + (S)-3-Hydroxyisobutyrate (R05064, EC 3.1.2.4). Catalysed by 3-hydroxyisobutyryl-CoA hydrolase: HIBCH.
- (S)-3-Hydroxyisobutyrate <=> (S)-Methylmalonate semialdehyde. (S)-3-Hydroxyisobutyrate + NAD+ <=> (S)-Methylmalonate semialdehyde + NADH + H+ (R05066, EC 1.1.1.31). Catalysed by 3-hydroxyisobutyrate dehydrogenase: HIBADH (114508190).
- (S)-Methylmalonate semialdehyde <=> Propanoyl-CoA. (S)-Methylmalonate semialdehyde + CoA + NAD+ <=> Propanoyl-CoA + CO2 + NADH + H+ (R00935, EC 1.2.1.27). Catalysed by malonate-semialdehyde dehydrogenase (acetylating) / methylmalonate-semialdehyde dehydrogenase: ALDH6A1.
- (S)-Methylmalonate semialdehyde <=> Methylmalonate. (S)-Methylmalonate semialdehyde + NAD+ + H2O <=> Methylmalonate + NADH + H+ (R03869, EC 1.2.1.3). Catalysed by aldehyde dehydrogenase (NAD+): ALDH1B1, ALDH2, ALDH16A1, ALDH3A2; aldehyde dehydrogenase family 9 member A1: ALDH9A1; aldehyde dehydrogenase family 7 member A1: ALDH7A1.
- (S)-Methylmalonate semialdehyde <=> Methylmalonate. Methylmalonate + Hydrogen peroxide <=> (S)-Methylmalonate semialdehyde + Oxygen + H2O (R03871, EC 1.2.3.1). Catalysed by aldehyde oxidase: 114494690, 114495389.
- (S)-Methylmalonate semialdehyde <=> L-3-Aminoisobutanoate. L-3-Aminoisobutanoate + 2-Oxoglutarate <=> (S)-Methylmalonate semialdehyde + L-Glutamate (R04188, EC 2.6.1.22). Catalysed by 4-aminobutyrate aminotransferase / (S)-3-amino-2-methylpropionate transaminase: 114498673.
- 2-Methylpropanoyl-CoA <=> [Dihydrolipoyllysine-residue (2-methylpropanoyl)transferase] S-(2-methylpropanoyl)dihydrolipoyllysine. 2-Methylpropanoyl-CoA + Enzyme N6-(dihydrolipoyl)lysine <=> CoA + [Dihydrolipoyllysine-residue (2-methylpropanoyl)transferase] S-(2-methylpropanoyl)dihydrolipoyllysine (R02662, EC 2.3.1.168). Catalysed by 2-oxoisovalerate dehydrogenase E2 component (dihydrolipoyl transacylase): DBT.

Name of this pathway: Metabolic pathways - Phyllostomus discolor (pale spear-nosed bat)
KEGG pathway pdic01100
